# Cardiolipin Biosynthesis CL(15:0/a-15:0/21:0/a-25:0) (SMP0662938)

Organism: Rattus norvegicus
Category: Metabolite Pathway / Metabolic
Propagated by homology from SMP0222424

## Summary
Cardiolipin (CL) is an important component of the inner mitochondrial membrane where it constitutes about 20% of the total lipid composition. It is essential for the optimal function of numerous enzymes that are involved in mitochondrial energy metabolism (Wikipedia). Cardiolipin biosynthesis occurs mainly in the mitochondria, but there also exists an alternative synthesis route for CDP-diacylglycerol that takes place in the endoplasmic reticulum. This second route may supplement this pathway. All membrane-localized enzymes are coloured dark green in the image. First, dihydroxyacetone phosphate (or glycerone phosphate) from glycolysis is used by the cytosolic enzyme glycerol-3-phosphate dehydrogenase [NAD(+)] to synthesize sn-glycerol 3-phosphate. Second, the mitochondrial outer membrane enzyme glycerol-3-phosphate acyltransferase esterifies an acyl-group to the sn-1 position of sn-glycerol 3-phosphate to form 1-acyl-sn-glycerol 3-phosphate (lysophosphatidic acid or LPA). Third, the enzyme 1-acyl-sn-glycerol-3-phosphate acyltransferase converts LPA into phosphatidic acid (PA or 1,2-diacyl-sn-glycerol 3-phosphate) by esterifying an acyl-group to the sn-2 position of the glycerol backbone. PA is then transferred to the inner mitochondrial membrane to continue cardiolipin synthesis. Fourth, magnesium-dependent phosphatidate cytidylyltransferase catalyzes the conversion of PA into CDP-diacylglycerol. Fifth, CDP-diacylglycerol--glycerol-3-phosphate 3-phosphatidyltransferase synthesizes phosphatidylglycerophosphate (PGP). Sixth, phosphatidylglycerophosphatase and protein-tyrosine phosphatase dephosphorylates PGP to form phosphatidylglycerol (PG). Last, cardiolipin synthase catalyzes the synthesis of cardiolipin by transferring a phosphatidyl group from a second CDP-diacylglycerol to PG. It requires a divalent metal cation cofactor.

## References
PMID 15057822, PMID 22673903, PMID 15489334, PMID 15632090